One subsystem of Path2Models BMID000000141558, a genome-scale metabolic model of Neisseria lactamica (strain 020-06): 1 reaction and 1 gene.
The model assigns no subsystems; reactions are grouped by the KEGG pathway of their KEGG reaction, so a group may be only a fragment of its pathway. Arrows are two-way because the pipeline did not curate directions.

reaction | equation | compartment | EC | gene rule | PMID
delta2-isopentenyl-diphosphate:tRNA isopentenyltransferase | Dimethylallyl diphosphate + polynucleotide <-> diphosphate(3-) + tRNA containing 6-isopentenyladenosine | intracellular | 2.5.1.75, 2.5.1.8 | NLA_13280 | -

Subsystem: Zeatin biosynthesis